A KEGG organism pathway
Organism: Zalophus californianus (California sea lion) (Eukaryotes > Animals > Mammals > Carnivora) (part 12 of 15)
Derived from the reference map by orthology, which does not show that the pathway is active here.

Further reactions
- Calcidiol <=> Secalciferol. Calcidiol + 2 Reduced adrenal ferredoxin + 2 H+ + Oxygen <=> Secalciferol + 2 Oxidized adrenal ferredoxin + H2O (R09516, EC 1.14.15.16). Catalysed by vitamin D3 24-hydroxylase: 113938600.
- Calcitriol <=> Calcitetrol. Calcitriol + 2 Reduced adrenal ferredoxin + 2 H+ + Oxygen <=> Calcitetrol + 2 Oxidized adrenal ferredoxin + H2O (R09515, EC 1.14.15.16). Catalysed by vitamin D3 24-hydroxylase: 113938600.
- 1-Acylglycerol <=> 1-Acyl-sn-glycerol 3-phosphate. ATP + 1-Acylglycerol <=> ADP + 1-Acyl-sn-glycerol 3-phosphate (R02757, EC 2.7.1.94). Catalysed by acylglycerol kinase: AGK (113911931).
- 1-Acylglycerol <=> 1,2-Diacyl-sn-glycerol. Acyl-CoA + 1-Acylglycerol <=> CoA + 1,2-Diacyl-sn-glycerol (R03755, EC 2.3.1.22). Catalysed by 2-acylglycerol O-acyltransferase 3: MOGAT3; 2-acylglycerol O-acyltransferase 2: MOGAT2 (113915136), 118356023; 2-acylglycerol O-acyltransferase 1: MOGAT1 (113920660).
- 1-Acylglycerol <=> 1,2-Diacyl-sn-glycerol. 2,3-Dehydroacyl-CoA + 1-Acylglycerol <=> CoA + 1,2-Diacyl-sn-glycerol (R03756, EC 2.3.1.22). Catalysed by 2-acylglycerol O-acyltransferase 3: MOGAT3; 2-acylglycerol O-acyltransferase 2: MOGAT2, 118356023; 2-acylglycerol O-acyltransferase 1: MOGAT1.
- Lactosylceramide <=> Globotriaosylceramide. H2O + Globotriaosylceramide <=> D-Galactose + Lactosylceramide (R05961, EC 3.2.1.22). Catalysed by alpha-galactosidase: GLA.
- Globotriaosylceramide <=> Globoside. H2O + Globoside <=> N-Acetyl-D-galactosamine + Globotriaosylceramide (R05963, EC 3.2.1.52). Catalysed by hexosaminidase: HEXA, HEXB.
- Globoside <=> Galactosylgloboside. UDP-D-galactose + Globoside <=> UDP + Galactosylgloboside (R05964, EC 2.4.1.-). Catalysed by beta-1,3-galactosyltransferase 5: B3GALT5.
- Galactosylgloboside <=> Monosialylgalactosylgloboside. CMP-N-acetylneuraminate + Galactosylgloboside <=> CMP + Monosialylgalactosylgloboside (R05967, EC 2.4.3.2). Catalysed by beta-galactoside alpha-2,3-sialyltransferase (sialyltransferase 4A): ST3GAL1; beta-galactoside alpha-2,3-sialyltransferase (sialyltransferase 4B): ST3GAL2.
- Monosialylgalactosylgloboside <=> V3(NeuAc)2-Gb5Cer. Monosialylgalactosylgloboside + CMP-N-acetylneuraminate <=> V3(NeuAc)2-Gb5Cer + CMP (R13175, EC 2.4.3.8). Catalysed by alpha-N-acetylneuraminate alpha-2,8-sialyltransferase (sialyltransferase 8A): ST8SIA1.
- Globoside <=> IV4-alpha-Gal-Gb4Cer. UDP-D-galactose + Globoside <=> UDP + IV4-alpha-Gal-Gb4Cer (R11376, EC 2.4.1.228). Catalysed by lactosylceramide 4-alpha-galactosyltransferase: A4GALT.
- IV4-alpha-Gal-Gb4Cer <=> NORint. UDP-N-acetyl-D-galactosamine + IV4-alpha-Gal-Gb4Cer <=> UDP + NORint (R11379, EC 2.4.1.79). Catalysed by galactosylgalactosylglucosylceramide beta-D-acetylgalactosaminyltransferase: B3GALNT1.
- NORint <=> NOR2 antigen. UDP-D-galactose + NORint <=> UDP + NOR2 antigen (R11377, EC 2.4.1.228). Catalysed by lactosylceramide 4-alpha-galactosyltransferase: A4GALT.
- Lactosylceramide <=> iGb3-Cer. UDP-D-galactose + Lactosylceramide <=> UDP + iGb3-Cer (R11320, EC 2.4.1.87). Catalysed by alpha-1,3-galactosyltransferase 2: A3GALT2 (113916273).
- GM3 <=> GM2. UDP-N-acetyl-D-galactosamine + GM3 <=> UDP + GM2 (R05939, EC 2.4.1.92). Catalysed by (N-Acetylneuraminyl)-galactosylglucosylceramide N-acetylgalactosaminyltransferase: B4GALNT1 (113921972).
- GM2 <=> GM1. UDP-D-galactose + GM2 <=> UDP + GM1 (R05941, EC 2.4.1.62). Catalysed by ganglioside galactosyltransferase: B3GALT4 (113927263).
- GM1 <=> GD1a. CMP-N-acetylneuraminate + GM1 <=> CMP + GD1a (R05942, EC 2.4.3.2). Catalysed by beta-galactoside alpha-2,3-sialyltransferase (sialyltransferase 4A): ST3GAL1; beta-galactoside alpha-2,3-sialyltransferase (sialyltransferase 4B): ST3GAL2.
- GD1a <=> GT1a. CMP-N-acetylneuraminate + GD1a <=> CMP + GT1a (R05943, EC 2.4.3.-). Catalysed by alpha-N-acetyl-neuraminate alpha-2,8-sialyltransferase (sialyltransferase 8E): ST8SIA5.
- GM2 <=> GM1. GM1 + H2O <=> GM2 + D-Galactose (R06010, EC 3.2.1.23). Catalysed by beta-galactosidase: GLB1.
- GM3 <=> GM2. GM2 + H2O <=> GM3 + N-Acetyl-D-galactosamine (R06004, EC 3.2.1.52). Catalysed by hexosaminidase: HEXA, HEXB.
- GD3 <=> GD2. UDP-N-acetyl-D-galactosamine + GD3 <=> UDP + GD2 (R05946, EC 2.4.1.92). Catalysed by (N-Acetylneuraminyl)-galactosylglucosylceramide N-acetylgalactosaminyltransferase: B4GALNT1.
- GD2 <=> GD1b. UDP-D-galactose + GD2 <=> UDP + GD1b (R05948, EC 2.4.1.62). Catalysed by ganglioside galactosyltransferase: B3GALT4.
- GD1b <=> GT1b. CMP-N-acetylneuraminate + GD1b <=> CMP + GT1b (R05949, EC 2.4.3.2). Catalysed by beta-galactoside alpha-2,3-sialyltransferase (sialyltransferase 4A): ST3GAL1; beta-galactoside alpha-2,3-sialyltransferase (sialyltransferase 4B): ST3GAL2.
- GT1b <=> GQ1b. CMP-N-acetylneuraminate + GT1b <=> CMP + GQ1b (R05950, EC 2.4.99.-). Catalysed by alpha-N-acetyl-neuraminate alpha-2,8-sialyltransferase (sialyltransferase 8E): ST8SIA5.
- GT3 <=> GT2. UDP-N-acetyl-D-galactosamine + GT3 <=> UDP + GT2 (R05952, EC 2.4.1.92). Catalysed by (N-Acetylneuraminyl)-galactosylglucosylceramide N-acetylgalactosaminyltransferase: B4GALNT1.
- GT2 <=> GT1c. UDP-D-galactose + GT2 <=> UDP + GT1c (R05953, EC 2.4.1.62). Catalysed by ganglioside galactosyltransferase: B3GALT4.
- Choline phosphate <=> Choline. Choline phosphate + H2O <=> Choline + Orthophosphate (R06871, EC 3.1.3.75). Catalysed by phosphoethanolamine/phosphocholine phosphatase: PHOSPHO1 (113939473).
- Phosphatidylethanolamine <=> Phosphatidate. Phosphatidylethanolamine + H2O <=> Ethanolamine + Phosphatidate (R02051, EC 3.1.4.4). Catalysed by phospholipase D1/2: PLD2, PLD1; phospholipase D3/4: PLD4, PLD3.
- Phosphatidylethanolamine <=> Phosphatidylserine. Phosphatidylethanolamine + L-Serine <=> Phosphatidylserine + Ethanolamine (R07376, EC 2.7.8.29). Catalysed by phosphatidylserine synthase 2: PTDSS2 (113914144).
- CDP-diacylglycerol <=> Phosphatidylglycerophosphate. CDP-diacylglycerol + sn-Glycerol 3-phosphate <=> CMP + Phosphatidylglycerophosphate (R01801, EC 2.7.8.5). Catalysed by CDP-diacylglycerol---glycerol-3-phosphate 3-phosphatidyltransferase: PGS1 (113939400).
- CDP-diacylglycerol + Phosphatidylglycerol <=> Cardiolipin. Phosphatidylglycerol + CDP-diacylglycerol <=> Cardiolipin + CMP (R02030, EC 2.7.8.41). Catalysed by cardiolipin synthase (CMP-forming): CRLS1 (113937280).
- D-Glucose 6-phosphate <=> D-Glucose. ATP + D-Glucose <=> ADP + D-Glucose 6-phosphate (R00299, EC 2.7.1.1, 2.7.1.2). Catalysed by hexokinase: HK1, HKDC1, HK3, HK2; glucokinase: GCK.
- D-Glucose 6-phosphate <=> D-Glucose. D-Glucose 6-phosphate + H2O <=> D-Glucose + Orthophosphate (R00303, EC 3.1.3.9). Catalysed by glucose-6-phosphatase: G6PC1, G6PC2, G6PC3.
- D-Glucose 6-phosphate <=> D-Fructose 6-phosphate (R00771, EC 5.3.1.9). Catalysed by glucose-6-phosphate isomerase: 113928437, GPI.
- D-Glucose 6-phosphate <=> 1D-myo-Inositol 3-phosphate (R07324, EC 5.5.1.4). Catalysed by myo-inositol-1-phosphate synthase: ISYNA1 (113917913).
- D-Ornithine <=> 5-Amino-2-oxopentanoic acid. D-Ornithine + H2O + Oxygen <=> 5-Amino-2-oxopentanoic acid + Ammonia + Hydrogen peroxide (R02457, EC 1.4.3.3). Catalysed by D-amino-acid oxidase: DAO.
- Lactosylceramide <=> Glucosylceramide. Lactosylceramide + H2O <=> Glucosylceramide + D-Galactose (R03355, EC 3.2.1.23). Catalysed by beta-galactosidase: GLB1.
- Lactosylceramide <=> GA2. UDP-N-acetyl-D-galactosamine + Lactosylceramide <=> UDP + GA2 (R05938, EC 2.4.1.92). Catalysed by (N-Acetylneuraminyl)-galactosylglucosylceramide N-acetylgalactosaminyltransferase: B4GALNT1.
- GA2 <=> Asialo-GM1. UDP-D-galactose + GA2 <=> UDP + Asialo-GM1 (R05956, EC 2.4.1.62). Catalysed by ganglioside galactosyltransferase: B3GALT4.
- Asialo-GM1 <=> GM1b. CMP-N-acetylneuraminate + Asialo-GM1 <=> CMP + GM1b (R05957, EC 2.4.3.2). Catalysed by beta-galactoside alpha-2,3-sialyltransferase (sialyltransferase 4A): ST3GAL1; beta-galactoside alpha-2,3-sialyltransferase (sialyltransferase 4B): ST3GAL2.
- GM1b <=> GD1c. CMP-N-acetylneuraminate + GM1b <=> CMP + GD1c (R05958). Catalysed by alpha-N-acetyl-neuraminate alpha-2,8-sialyltransferase (sialyltransferase 8E): ST8SIA5.
- Lactosylceramide <=> Lactosylceramide sulfate. 3'-Phosphoadenylyl sulfate + Lactosylceramide <=> Adenosine 3',5'-bisphosphate + Lactosylceramide sulfate (R12960, EC 2.8.2.11). Catalysed by galactosylceramide sulfotransferase: GAL3ST1.
- Lactosylceramide sulfate <=> Gangliotriaosylceramide-II3 sulfate. UDP-N-acetyl-D-galactosamine + Lactosylceramide sulfate <=> UDP + Gangliotriaosylceramide-II3 sulfate (R12962, EC 2.4.1.92). Catalysed by (N-Acetylneuraminyl)-galactosylglucosylceramide N-acetylgalactosaminyltransferase: B4GALNT1.
- Lactosylceramide sulfate <=> Gangliotriaosylceramide-II3 sulfate. Gangliotriaosylceramide-II3 sulfate + H2O <=> Lactosylceramide sulfate + N-Acetyl-D-galactosamine (R12963, EC 3.2.1.52). Catalysed by hexosaminidase: HEXA, HEXB.
- Lactosylceramide <=> Lactosylceramide sulfate. Lactosylceramide sulfate + H2O <=> Lactosylceramide + Sulfate (R12961, EC 3.1.6.8). Catalysed by arylsulfatase A: ARSA.
- Glutathione <=> Cys-Gly. Glutathione + H2O <=> Cys-Gly + L-Glutamate (R00494, EC 3.4.19.13). Catalysed by gamma-glutamyltranspeptidase / glutathione hydrolase: GGT7 (113937108), GGT6 (113939507); gamma-glutamyltranspeptidase / glutathione hydrolase / leukotriene-C4 hydrolase: GGT1 (113912553), GGT5 (113913125).
- Cys-Gly <=> Glycine + L-Cysteine. Cys-Gly + H2O <=> L-Cysteine + Glycine (R00899, EC 3.4.11.1, 3.4.11.2). Catalysed by aminopeptidase N: ANPEP (113910569); cytosol aminopeptidase: LAP3 (113924687).
- Glutathione <=> (5-L-Glutamyl)-L-amino acid. Glutathione + L-Amino acid <=> Cys-Gly + (5-L-Glutamyl)-L-amino acid (R01262, EC 2.3.2.2). Catalysed by gamma-glutamyltranspeptidase / glutathione hydrolase: GGT7, GGT6; gamma-glutamyltranspeptidase / glutathione hydrolase / leukotriene-C4 hydrolase: GGT1, GGT5.
- (5-L-Glutamyl)-L-amino acid <=> 5-Oxoproline. (5-L-Glutamyl)-L-amino acid <=> 5-Oxoproline + L-Amino acid (R03749, EC 4.3.2.9). Catalysed by gamma-glutamylcyclotransferase: GGCT.
- Glutathione <=> R-S-Glutathione. RX + Glutathione <=> Halide + R-S-Glutathione (R03522, EC 2.5.1.18). Catalysed by glutathione S-transferase: 113913064, 113913183, 113913184, 113913185, 113913186, GSTM3 (113913839), MGST1 (113922845), GSTO2 (113923622), GSTO1 (113923623), MGST2 (113924417), 113925147, 113926410, 113926411, 113927082, GSTA1 (113927176), MGST3 (113933469), 113936575, 113937502; prostaglandin-H2 D-isomerase / glutathione transferase: HPGDS (113924932); glutathione S-transferase kappa 1: GSTK1 (113911249), 118356051; glutathione S-transferase P: 113913994, GSTP1 (113914159), 113914398, 113920419, 113924221, 113937552; glutathione transferase: LANCL1 (113919867).
- R-S-Glutathione <=> R-S-Cysteinylglycine. R-S-Glutathione + H2O <=> R-S-Cysteinylglycine + L-Glutamate (R03916, EC 2.3.2.2). Catalysed by gamma-glutamyltranspeptidase / glutathione hydrolase: GGT7, GGT6; gamma-glutamyltranspeptidase / glutathione hydrolase / leukotriene-C4 hydrolase: GGT1, GGT5.
- R-S-Cysteinylglycine <=> S-Substituted L-cysteine. R-S-Cysteinylglycine + H2O <=> S-Substituted L-cysteine + Glycine (R04951, EC 3.4.11.1, 3.4.11.2). Catalysed by aminopeptidase N: ANPEP; cytosol aminopeptidase: LAP3.
- S-Substituted L-cysteine <=> S-Substituted N-acetyl-L-cysteine. Acetyl-CoA + S-Substituted L-cysteine <=> CoA + S-Substituted N-acetyl-L-cysteine (R04950, EC 2.3.1.80). Catalysed by N-acetyltransferase 8: NAT8 (113937264).
- Glutathione disulfide <=> Glutathione. 2 Glutathione + NADP+ <=> Glutathione disulfide + NADPH + H+ (R00115, EC 1.8.1.7). Catalysed by glutathione reductase (NADPH): GSR (113924467), 113938054.
- Glutathione <=> 5-Oxoproline + Cys-Gly. Glutathione <=> Cys-Gly + 5-Oxoproline (R11861, EC 4.3.2.7). Catalysed by glutathione-specific gamma-glutamylcyclotransferase: CHAC1 (113909637), CHAC2 (113937979).
- Glutathione disulfide <=> Glutathione. Hydrogen peroxide + 2 Glutathione <=> Glutathione disulfide + 2 H2O (R00274, EC 1.11.1.9). Catalysed by glutathione peroxidase: GPX2 (113908812), GPX7 (113913019), GPX1 (113918302), GPX6 (113926855), GPX5 (113926859), GPX3 (113929161), GPX8 (113929933).
- Glutathione disulfide <=> Glutathione. Insulin + 2 Glutathione <=> Reduced insulin + Glutathione disulfide (R02824, EC 1.8.4.2). Catalysed by protein-disulfide reductase (glutathione): TXNDC12 (113924577).
- Glutathione disulfide <=> Glutathione. Lipid hydroperoxide + 2 Glutathione <=> Lipid + Glutathione disulfide + 2 H2O (R03167, EC 1.11.1.12). Catalysed by phospholipid-hydroperoxide glutathione peroxidase: GPX4 (113916983).
- Glutathione disulfide <=> Glutathione. Protein dithiol + Glutathione disulfide <=> Protein disulfide + 2 Glutathione (R03915, EC 1.8.4.2). Catalysed by protein-disulfide reductase (glutathione): TXNDC12.
- Glutathione disulfide <=> Glutathione. 2 Glutathione + ROOH <=> Glutathione disulfide + H2O + ROH (R12578, EC 1.11.1.27). Catalysed by peroxiredoxin 6: PRDX6.
- Lc4Cer <=> 3'-isoLM1. CMP-N-acetylneuraminate + Lc4Cer <=> CMP + 3'-isoLM1 (R06153, EC 2.4.3.6). Catalysed by N-acetyllactosaminide alpha-2,3-sialyltransferase (sialyltransferase 6): ST3GAL3 (113936977); beta-galactoside alpha-2,3-sialyltransferase (sialyltransferase 4C): ST3GAL4 (113914774).
- 3'-isoLM1 <=> Fuc-3'-isoLM1. GDP-L-fucose + 3'-isoLM1 <=> GDP + Fuc-3'-isoLM1 (R06165, EC 2.4.1.65). Catalysed by galactoside 3(4)-fucosyltransferase 3: 113916121.
- Lc4Cer <=> IV2Fuc-Lc4Cer. GDP-L-fucose + Lc4Cer <=> GDP + IV2Fuc-Lc4Cer (R06156, EC 2.4.1.69). Catalysed by galactoside 2-L-fucosyltransferase 1/2: FUT2 (113935287), 113936331, FUT1 (113936763).
- IV2Fuc-Lc4Cer <=> IV2Fuc,III4Fuc-Lc4Cer. GDP-L-fucose + IV2Fuc-Lc4Cer <=> GDP + IV2Fuc,III4Fuc-Lc4Cer (R06163, EC 2.4.1.65). Catalysed by galactoside 3(4)-fucosyltransferase 3: 113916121.
- IV2Fuc-Lc4Cer <=> Type IB glycolipid. UDP-D-galactose + IV2Fuc-Lc4Cer <=> UDP + Type IB glycolipid (R06168, EC 2.4.1.37). Catalysed by histo-blood group ABO system transferase: 113908490, ABO (113912178), 113933904, 113939818, 118356212, 118356899, 118357368.
- Type IB glycolipid <=> BLeb glycolipid. GDP-L-fucose + Type IB glycolipid <=> GDP + BLeb glycolipid (R06164, EC 2.4.1.65). Catalysed by galactoside 3(4)-fucosyltransferase 3: 113916121.
- Lc4Cer <=> (Gal)3 (Glc)1 (GlcNAc)1 (Cer)1. UDP-D-galactose + Lc4Cer <=> UDP + G00038 (R06169, EC 2.4.1.87). Catalysed by N-acetyllactosaminide 3-alpha-galactosyltransferase: GGTA1 (113934462).
- (Gal)3 (Glc)1 (GlcNAc)1 (Cer)1 <=> Type IB glycolipid. GDP-L-fucose + G00038 <=> GDP + Type IB glycolipid (R06170, EC 2.4.1.69). Catalysed by galactoside 2-L-fucosyltransferase 1/2: FUT2, 113936331, FUT1.
- Paragloboside <=> nLc5Cer. UDP-N-acetyl-D-glucosamine + Paragloboside <=> UDP + nLc5Cer (R05975, EC 2.4.1.149). Catalysed by N-acetyllactosaminide beta-1,3-N-acetylglucosaminyltransferase: B3GNT2 (113936914); beta-1,3-N-acetylglucosaminyltransferase 3: B3GNT3 (113917507); beta-1,3-N-acetylglucosaminyltransferase 4: B3GNT4 (113913239).
- nLc5Cer <=> nLc6Cer. UDP-D-galactose + nLc5Cer <=> UDP + nLc6Cer (R06033, EC 2.4.1.-). Catalysed by beta-1,4-galactosyltransferase 1: B4GALT1; beta-1,4-galactosyltransferase 3: B4GALT3, 113935849; beta-1,4-galactosyltransferase 4: B4GALT4.
- nLc6Cer <=> (Gal)3 (Glc)1 (GlcNAc)3 (Cer)1. UDP-N-acetyl-D-glucosamine + nLc6Cer <=> UDP + G00077 (R06189, EC 2.4.1.150). Catalysed by N-acetyllactosaminide beta-1,6-N-acetylglucosaminyltransferase: GCNT2 (113926599).
- Paragloboside <=> IV3Gala-nLc4-Cer. UDP-D-galactose + Paragloboside <=> UDP + IV3Gala-nLc4-Cer (R05978, EC 2.4.1.87). Catalysed by N-acetyllactosaminide 3-alpha-galactosyltransferase: GGTA1.
- IV3Gala-nLc4-Cer <=> Type II B antigen. GDP-L-fucose + IV3Gala-nLc4-Cer <=> GDP + Type II B antigen (R06027, EC 2.4.1.-). Catalysed by galactoside 2-L-fucosyltransferase 1/2: FUT2, 113936331, FUT1.
- Type II B antigen <=> III3,IV2Fuca,IV3Gala-nLc4-Cer. Type II B antigen + GDP-L-fucose <=> III3,IV2Fuca,IV3Gala-nLc4-Cer + GDP (R13174, EC 2.4.1.65). Catalysed by galactoside 3(4)-fucosyltransferase 3: 113916121.
- Paragloboside <=> IV2Fuc-nLc4Cer. GDP-L-fucose + Paragloboside <=> GDP + IV2Fuc-nLc4Cer (R06024, EC 2.4.1.69). Catalysed by galactoside 2-L-fucosyltransferase 1/2: FUT2, 113936331, FUT1.
- IV2Fuc-nLc4Cer <=> Type II B antigen. UDP-D-galactose + IV2Fuc-nLc4Cer <=> UDP + Type II B antigen (R06029, EC 2.4.1.37). Catalysed by histo-blood group ABO system transferase: 113908490, ABO, 113933904, 113939818, 118356212, 118356899, 118357368.
- IV2Fuc-nLc4Cer <=> III3,IV2Fuc-nLc4Cer. GDP-L-fucose + IV2Fuc-nLc4Cer <=> GDP + III3,IV2Fuc-nLc4Cer (R06095, EC 2.4.1.152, 2.4.1.65, 2.4.1.-). Catalysed by galactoside 3(4)-fucosyltransferase 3: 113916121; 4-galactosyl-N-acetylglucosaminide 3-alpha-L-fucosyltransferase: FUT9 (113927423); galactoside alpha-1,3-fucosyltransferase 4: FUT4 (113914993).
- Paragloboside <=> III3Fuc-nLc4Cer. GDP-L-fucose + Paragloboside <=> GDP + III3Fuc-nLc4Cer (R06025, EC 2.4.1.152, 2.4.1.65, 2.4.1.-). Catalysed by galactoside 3(4)-fucosyltransferase 3: 113916121; 4-galactosyl-N-acetylglucosaminide 3-alpha-L-fucosyltransferase: FUT9; galactoside alpha-1,3-fucosyltransferase 4: FUT4.
- Paragloboside <=> IV4Gala-nLc4-Cer. UDP-D-galactose + Paragloboside <=> UDP + IV4Gala-nLc4-Cer (R11375, EC 2.4.1.228). Catalysed by lactosylceramide 4-alpha-galactosyltransferase: A4GALT.
- Paragloboside <=> PX2. UDP-N-acetyl-D-galactosamine + Paragloboside <=> UDP + PX2 (R11378, EC 2.4.1.79). Catalysed by galactosylgalactosylglucosylceramide beta-D-acetylgalactosaminyltransferase: B3GALNT1.
- L-Fucose <=> L-Fucono-1,5-lactone. L-Fucose + NAD+ <=> L-Fucono-1,5-lactone + NADH + H+ (R08926, EC 1.1.1.122). Catalysed by D-threo-aldose 1-dehydrogenase: HSD17B14.
- Dolichyl diphosphate <=> Dolichyl phosphate. Dolichyl diphosphate + H2O <=> Dolichyl phosphate + Orthophosphate (R01004, EC 3.6.1.43). Catalysed by dolichyldiphosphatase: DOLPP1 (113935148).
- Peptide <=> L-Proline. Peptide + H2O <=> L-Proline + Peptide (R00135, EC 3.4.11.5). Catalysed by cytosol aminopeptidase: LAP3.
- Pyridoxal <=> Pyridoxal phosphate. Pyridoxal phosphate + H2O <=> Pyridoxal + Orthophosphate (R00173, EC 3.1.3.74). Catalysed by pyridoxal phosphatase: PDXP; pyridoxal phosphate phosphatase PHOSPHO2: PHOSPHO2.
- P1,P3-Bis(5'-adenosyl) triphosphate <=> ADP. P1,P3-Bis(5'-adenosyl) triphosphate + H2O <=> ADP + AMP (R00187, EC 3.6.1.29). Catalysed by bis(5'-adenosyl)-triphosphatase: FHIT (113918913); ectonucleotide pyrophosphatase/phosphodiesterase family member 4: 113924359, ENPP4 (113927210).
- 4-Hydroxy-2-oxoglutarate <=> Glyoxylate. 4-Hydroxy-2-oxoglutarate <=> Pyruvate + Glyoxylate (R00470, EC 4.1.3.16). Catalysed by 4-hydroxy-2-oxoglutarate aldolase: HOGA1.
- L-Asparagine <=> L-Aspartate. L-Asparagine + H2O <=> L-Aspartate + Ammonia (R00485, EC 3.5.1.1). Catalysed by L-asparaginase / beta-aspartyl-peptidase: ASRGL1 (113914436).
- L-Asparagine <=> L-Aspartate. ATP + L-Aspartate + L-Glutamine + H2O <=> AMP + Diphosphate + L-Asparagine + L-Glutamate (R00578, EC 6.3.5.4). Catalysed by asparagine synthase (glutamine-hydrolysing): ASNS (113911150).
- ITP <=> IDP. ITP + H2O <=> IDP + Orthophosphate (R00719, EC 3.6.1.5). Catalysed by apyrase: ENTPD3, ENTPD1, ENTPD8.
- IDP <=> IMP. IDP + H2O <=> IMP + Orthophosphate (R00961, EC 3.6.1.5, 3.6.1.6, 3.6.1.64). Catalysed by apyrase: ENTPD3, ENTPD1, ENTPD8; ectonucleoside triphosphate diphosphohydrolase 5/6: ENTPD6; ectonucleoside triphosphate diphosphohydrolase 4: ENTPD4; U8 snoRNA-decapping enzyme: NUDT16 (113918099).
- ITP <=> IMP. ITP + H2O <=> IMP + Diphosphate (R00720, EC 3.6.1.66). Catalysed by XTP/dITP diphosphohydrolase: ITPA.
- ITP <=> IDP. ATP + IDP <=> ADP + ITP (R00722, EC 2.7.4.6). Catalysed by nucleoside-diphosphate kinase: NME6, NME7, NME4, NME3, 113937418, 113939761, NME1; adenylate/nucleoside-diphosphate kinase: AK9.
- Ethanol <=> Acetaldehyde. Ethanol + NADP+ <=> Acetaldehyde + NADPH + H+ (R00746, EC 1.1.1.2). Catalysed by alcohol dehydrogenase (NADP+): AKR1A1.
- Ethanol <=> Acetaldehyde. Ethanol + NAD+ <=> Acetaldehyde + NADH + H+ (R00754, EC 1.1.1.1). Catalysed by S-(hydroxymethyl)glutathione dehydrogenase / alcohol dehydrogenase: ADH5; alcohol dehydrogenase 1/7: ADH1B; alcohol dehydrogenase 6: 113924883; alcohol dehydrogenase 4: 113925220.
- D-Sorbitol <=> D-Fructose. D-Sorbitol + NAD+ <=> D-Fructose + NADH + H+ (R00875, EC 1.1.1.14). Catalysed by L-iditol 2-dehydrogenase: SORD.
- beta-Alanyl-L-arginine <=> beta-Alanine. ATP + L-Arginine + beta-Alanine <=> ADP + Orthophosphate + beta-Alanyl-L-arginine (R00912, EC 6.3.2.11). Catalysed by carnosine synthase: CARNS1.
- P1,P4-Bis(5'-uridyl) tetraphosphate <=> UTP. P1,P4-Bis(5'-uridyl) tetraphosphate + H2O <=> UTP + UMP (R00969, EC 3.6.1.17). Catalysed by bis(5'-nucleosidyl)-tetraphosphatase: NUDT2.
- Dolichyl phosphate D-mannose <=> GDP-mannose + Dolichyl phosphate. GDP-mannose + Dolichyl phosphate <=> GDP + Dolichyl phosphate D-mannose (R01009, EC 2.4.1.83). Catalysed by dolichol-phosphate mannosyltransferase: DPM1 (113937622); dolichol phosphate-mannose biosynthesis regulatory protein: DPM2; dolichol-phosphate mannosyltransferase subunit 3: DPM3 (113932482).
- D-Ribose <=> D-Ribose 5-phosphate. ATP + D-Ribose <=> ADP + D-Ribose 5-phosphate (R01051, EC 2.7.1.15). Catalysed by ribokinase: RBKS (113938637).
- ADP-ribose <=> D-Ribose 5-phosphate. ADP-ribose + H2O <=> AMP + D-Ribose 5-phosphate (R01054, EC 3.6.1.13, 3.6.1.53). Catalysed by manganese-dependent ADP-ribose/CDP-alcohol diphosphatase: ADPRM (113939129); ADP-ribose diphosphatase / 8-oxo-dGDP phosphatase / ADP-D-ribose pyrophosphorylase: NUDT5 (113921435); ADP-ribose diphosphatase: 113918148, NUDT9 (113924676).
- Histamine <=> L-Histidine. L-Histidine <=> Histamine + CO2 (R01167, EC 4.1.1.22). Catalysed by histidine decarboxylase: HDC (113909833).
- P1,P4-Bis(5'-guanosyl) tetraphosphate <=> GTP. P1,P4-Bis(5'-guanosyl) tetraphosphate + H2O <=> GTP + GMP (R01232, EC 3.6.1.17). Catalysed by bis(5'-nucleosidyl)-tetraphosphatase: NUDT2.
- 2-Oxosuccinamate <=> Oxaloacetate. 2-Oxosuccinamate + H2O <=> Oxaloacetate + Ammonia (R00348, EC 3.5.1.3). Catalysed by omega-amidase: NIT2.
- Acyl-[acyl-carrier protein] <=> trans-2,3-Dehydroacyl-[acyl-carrier protein]. Acyl-[acyl-carrier protein] + NADP+ <=> trans-2,3-Dehydroacyl-[acyl-carrier protein] + NADPH + H+ (R01404, EC 1.3.1.-). Catalysed by fatty acid synthase, animal type: FASN; mitochondrial enoyl-[acyl-carrier protein] reductase / trans-2-enoyl-CoA reductase: MECR.
- D-Xylose <=> D-Xylonolactone. D-Xylose + NADP+ <=> D-Xylonolactone + NADPH + H+ (R01430, EC 1.1.1.179). Catalysed by dihydrodiol dehydrogenase / D-xylose 1-dehydrogenase (NADP): DHDH (113935676).
- D-Xylose <=> Xylitol. Xylitol + NADP+ <=> D-Xylose + NADPH + H+ (R01431, EC 1.1.1.21). Catalysed by aldehyde reductase: AKR1B1, 113916270.
- Cob(I)alamin <=> Cobamide coenzyme. ATP + Cob(I)alamin <=> Triphosphate + Cobamide coenzyme (R01492, EC 2.5.1.17). Catalysed by cob(I)alamin adenosyltransferase: MMAB.
- Deoxycytidine <=> dCMP. dCMP + H2O <=> Deoxycytidine + Orthophosphate (R01664, EC 3.1.3.5, 3.1.3.89). Catalysed by 5'-nucleotidase: NT5C1A, 113920054, NT5C2, NT5C1B, NT5DC4, NT5C, NT5M; 5'-deoxynucleotidase: HDDC2; 5'-nucleotidase: NT5E.
- Deoxycytidine <=> dCMP. ATP + Deoxycytidine <=> ADP + dCMP (R01666, EC 2.7.1.74). Catalysed by deoxycitidine/deoxyadenosine/deoxyguanosine kinase: DCK.
- Butanoic acid <=> Butanoyl-CoA. ATP + Butanoic acid + CoA <=> AMP + Diphosphate + Butanoyl-CoA (R01176, EC 6.2.1.2). Catalysed by medium-chain acyl-CoA synthetase: 113932553, ACSM3 (113932767), 113932768, ACSM5 (113933035); medium-chain acyl-CoA ligase / lipoate-activating enzyme: ACSM1 (113933034).
- Pyridoxal <=> 4-Pyridoxate. Pyridoxal + Oxygen + H2O <=> 4-Pyridoxate + Hydrogen peroxide (R01709, EC 1.2.3.1). Catalysed by aldehyde oxidase: AOX1, 113919964, 113920864.
- Pyridoxal <=> Pyridoxamine. Pyridoxamine + H2O + Oxygen <=> Pyridoxal + Ammonia + Hydrogen peroxide (R01710, EC 1.4.3.5). Catalysed by pyridoxamine 5'-phosphate oxidase: PNPO.
- Pyridoxal <=> Pyridoxine. Pyridoxine + Oxygen <=> Pyridoxal + Hydrogen peroxide (R01711, EC 1.4.3.5). Catalysed by pyridoxamine 5'-phosphate oxidase: PNPO.
- (R)-S-Lactoylglutathione <=> (R)-Lactate. (R)-S-Lactoylglutathione + H2O <=> Glutathione + (R)-Lactate (R01736, EC 3.1.2.6). Catalysed by hydroxyacylglutathione hydrolase: 113925865, HAGH (113933415).
- D-Sorbitol <=> alpha-D-Glucose. D-Sorbitol + NADP+ <=> alpha-D-Glucose + NADPH + H+ (R01787, EC 1.1.1.21). Catalysed by aldehyde reductase: AKR1B1, 113916270.
- Sedoheptulose <=> Sedoheptulose 7-phosphate. ATP + Sedoheptulose <=> ADP + Sedoheptulose 7-phosphate (R01844, EC 2.7.1.14). Catalysed by sedoheptulokinase: SHPK (113939150).
- D-Glucosamine <=> D-Glucosamine 6-phosphate. ATP + D-Glucosamine <=> ADP + D-Glucosamine 6-phosphate (R01961, EC 2.7.1.1). Catalysed by hexokinase: HK1, HKDC1, HK3, HK2.
- Histamine <=> Imidazole-4-acetaldehyde. Histamine + Oxygen + H2O <=> Imidazole-4-acetaldehyde + Ammonia + Hydrogen peroxide (R02150, EC 1.4.3.22). Catalysed by diamine oxidase: AOC1.
- Imidazole-4-acetaldehyde <=> Imidazole-4-acetate. Imidazole-4-acetaldehyde + NAD+ + H2O <=> Imidazole-4-acetate + NADH + H+ (R04065, EC 1.2.1.3). Catalysed by aldehyde dehydrogenase (NAD+): ALDH2, 113917624, 113922238, ALDH1B1, ALDH16A1, ALDH3A2, 118356251, 118356790, 118357261; aldehyde dehydrogenase family 9 member A1: ALDH9A1; aldehyde dehydrogenase family 7 member A1: ALDH7A1.
- Histamine <=> N-Methylhistamine. S-Adenosyl-L-methionine + Histamine <=> S-Adenosyl-L-homocysteine + N-Methylhistamine (R02155, EC 2.1.1.8). Catalysed by histamine N-methyltransferase: HNMT (113920985).
- N-Methylhistamine <=> Methylimidazole acetaldehyde. N-Methylhistamine + H2O + Oxygen <=> Methylimidazole acetaldehyde + Ammonia + Hydrogen peroxide (R04674, EC 1.4.3.22, 1.4.3.4). Catalysed by monoamine oxidase: 113930699, MAOB; diamine oxidase: AOC1.
- Methylimidazole acetaldehyde <=> Methylimidazoleacetic acid. Methylimidazole acetaldehyde + NAD+ + H2O <=> Methylimidazoleacetic acid + NADH + H+ (R04996, EC 1.2.1.5). Catalysed by aldehyde dehydrogenase (NAD(P)+): ALDH3B1, ALDH3B2, ALDH3A1.
- 5alpha-Pregnane-3,20-dione <=> Progesterone. 5alpha-Pregnane-3,20-dione + NADP+ <=> Progesterone + NADPH + H+ (R02208, EC 1.3.1.22). Catalysed by 3-oxo-5-alpha-steroid 4-dehydrogenase 1: SRD5A1; 3-oxo-5-alpha-steroid 4-dehydrogenase 2: SRD5A2; 3-oxo-5-alpha-steroid 4-dehydrogenase 3 / polyprenol reductase: SRD5A3.
- Prostaglandin H2 <=> Prostaglandin G2. Prostaglandin H2 + Acceptor + H2O <=> Prostaglandin G2 + Reduced acceptor (R00073, EC 1.14.99.1). Catalysed by prostaglandin-endoperoxide synthase 1: PTGS1 (113935079); prostaglandin-endoperoxide synthase 2: PTGS2 (113933515).
- Prostaglandin G2 <=> Arachidonate. Arachidonate + 2 Oxygen <=> Prostaglandin G2 (R01590, EC 1.14.99.1). Catalysed by prostaglandin-endoperoxide synthase 1: PTGS1; prostaglandin-endoperoxide synthase 2: PTGS2.
- Arachidonate <=> Phosphatidylcholine. Phosphatidylcholine + H2O <=> 1-Acyl-sn-glycero-3-phosphocholine + Arachidonate (R01317, EC 3.1.1.4). Catalysed by secretory phospholipase A2: PLA2G1B, PLA2G3, 113915369, PLA2G12B, PLA2G12A, PLA2G2C, 113933017, PLA2G2F, PLA2G2D, PLA2G5; phospholipase B1, membrane-associated: PLB1; cytosolic phospholipase A2: PLA2G4D, PLA2G4F, PLA2G4E, PLA2G4A; calcium-independent phospholipase A2: PLA2G6; HRAS-like suppressor 3: 113913759, PLAAT3.
- Arachidonate <=> 12(S)-HPETE. Arachidonate + Oxygen <=> 12(S)-HPETE (R01596, EC 1.13.11.31). Catalysed by arachidonate 12-lipoxygenase: ALOX12 (113907925), 113939134.
- 12(S)-HPETE <=> Hepoxilin A3 (R07039, EC 5.4.4.7). Catalysed by hydroperoxy icosatetraenoate dehydratase/isomerase: ALOXE3 (113939629).
- 12(S)-HPETE <=> Hepoxilin B3 (R07040, EC 5.4.4.7). Catalysed by hydroperoxy icosatetraenoate dehydratase/isomerase: ALOXE3.

Name of this pathway: Metabolic pathways - Zalophus californianus (California sea lion)
KEGG pathway zca01100
